Propanoate metabolism in Pseudomonas fragi
Subsystem of KBase model GCF_001543265.1, a genome-scale metabolic model of Pseudomonas fragi. It holds 9 reactions and 11 genes.
The model file names no subsystems; reactions are grouped by the subsystem or pathway that their identifiers have in BiGG, VMH, KEGG or MetaCyc, so a group may be only a fragment of its pathway.

reaction | equation | compartment | EC | gene rule | PMID
2-Methyl-3-oxopropanoate:NAD+ oxidoreductase (CoA-propanoylating) | NAD + CoA + 3-Oxo-2-methylpropanoate <-> NADH + CO2 + Propionyl-CoA | cytosol | 1.2.1.27 | AV641_RS20050 and AV641_RS19975 and AV641_RS09200 | -
propanoyl-CoA:oxaloacetate C-propanoyltransferase (thioester-hydrolysing, 1-carboxyethyl-forming) | H2O + Oxaloacetate + Propionyl-CoA -> CoA + H+ + 2-Methylcitrate | cytosol | 2.3.3.5, 4.1.3.31 | AV641_RS06310 | -
2-Hydroxybutane-1,2,3-tricarboxylate hydro-lyase | 2-Methylcitrate <-> H2O + cis-2-Methylaconitate | cytosol | 4.2.1.79 | AV641_RS16770 or AV641_RS06315 | -
(2S,3R)-3-Hydroxybutane-1,2,3-tricarboxylate hydro-lyase | Methylisocitrate <-> H2O + cis-2-Methylaconitate | cytosol | 4.2.1.99 | AV641_RS16450 | -
propanoyl-CoA:phosphate propanoyltransferase | Phosphate + Propionyl-CoA <-> CoA + Propionyl phosphate | cytosol | 2.3.1.-, 2.3.1.222, 2.3.1.8 | AV641_RS18790 | -
Propanoate:CoA ligase (ADP-forming) | ATP + CoA + Propionate <-> ADP + Phosphate + Propionyl-CoA | cytosol | 6.2.1.13 | AV641_RS17265 and AV641_RS11735 | -
glycerone-phosphate phosphate-lyase (methylglyoxal-forming) | Glycerone-phosphate -> Phosphate + 2-Oxopropanal | cytosol | 4.2.3.3 | AV641_RS17505 | -
ATP:propanoate adenylyltransferase | PPi + Propionyladenylate -> ATP + Propionate | cytosol | 6.2.1.1, 6.2.1.17 | AV641_RS17265 and AV641_RS11735 | -
Propionyladenylate:CoA propionyltransferase | CoA + Propionyladenylate -> AMP + H+ + Propionyl-CoA | cytosol | 6.2.1.1, 6.2.1.17 | AV641_RS17265 and AV641_RS11735 | -

Genes: AV641_RS20050, AV641_RS19975, AV641_RS09200, AV641_RS06310, AV641_RS17505, AV641_RS18790, AV641_RS17265, AV641_RS11735, AV641_RS16770, AV641_RS06315, AV641_RS16450